iJL197 (jclachance/iJL208): Reactions with no subsystem
Organism: an organism or community that the file does not name
8 reactions and 1 gene.

reaction | equation | compartment | EC | gene rule | PMID
Mannose-1-phosphate guanylyltransferase (GDP) | GTP + H+ + D-Mannose 1-phosphate => GDP-D-mannose + Phosphate | cytosol | 2.7.7.22 | Mfl278 | -
Phosphofructokinase tagatose | ATP + D-Tagatose 6-phosphate <=> ADP + H+ + D-Tagatose 1,6-biphosphate | cytosol | 2.7.1.11, 2.7.1.144, 2.7.1.56 | - | -
Phosphofructokinase Sedoheptulose | ATP + Sedoheptulose 7-phosphate <=> ADP + H+ + Sedoheptulose 1,7-bisphosphate | cytosol | 2.7.1, 2.7.1.11 | - | -
Biomass objective function | 0.501149 L-Alanyl-tRNA(Ala) + 0.10969 L-Arginyl-tRNA(Arg) + 0.237151 L-Asparaginyl-tRNA(Asn) + 0.215942 L-Aspartyl-tRNA(Asp) + 0.264309 ATP + 0.100758 CTP + 0.0225456 L-Cysteinyl-tRNA(Cys) + 0.0181164 dATP + 0.00726675 dCTP + 0.00638056 dGTP + 0.018655 dTTP + 0.286069 L-Glutamyl-tRNA(Glu) + 0.524201 Glycyl-tRNA(Gly) + 0.116568 GTP + 0.0462917 L-Histidyl-tRNA(His) + 0.349182 L-Isoleucyl-tRNA(Ile) + 0.33252 L-Leucyl-tRNA(Leu) + 0.373455 L-Lysine-tRNA (Lys) + 0.0884883 L-Methionyl-tRNA (Met) + 0.11983 L-Phenylalanyl-tRNA(Phe) + 0.137718 L-Prolyl-tRNA(Pro) + 0.303266 L-Seryl-tRNA(Ser) + 0.266496 L-Threonyl-tRNA(Thr) + 0.0167442 L-Tryptophanyl-tRNA(Trp) + 0.0821225 L-Tyrosyl-tRNA(Tyr) + 0.211314 UTP + 0.331687 L-Valyl-tRNA(Val) => 0.692949 Diphosphate + 0.501149 tRNA(Ala) + 0.10969 tRNA(Arg) + 0.237151 tRNA(Asn) + 0.215942 tRNA(Asp) + 0.0225456 tRNA(Cys) + 0.286069 tRNA (Glu) + 0.524201 tRNA(Gly) + 0.0462917 tRNA(His) + 0.349182 tRNA(Ile) + 0.33252 tRNA(Leu) + 0.373455 tRNA(Lys) + 0.0884883 tRNA(Met) + 0.11983 tRNA(Phe) + 0.137718 tRNA(Pro) + 0.303266 tRNA(Ser) + 0.266496 tRNA(Thr) + 0.0167442 tRNA(Trp) + 0.0821225 tRNA(Tyr) + 0.331687 tRNA(Val) | cytosol | - | - | -
Biomass objective function | 0.501149 L-Alanyl-tRNA(Ala) + 0.10969 L-Arginyl-tRNA(Arg) + 0.237151 L-Asparaginyl-tRNA(Asn) + 0.215942 L-Aspartyl-tRNA(Asp) + 5.26431 ATP + 0.022683 Calcium + 0.0256421 Chloride + 0.0154258 Co2+ + 0.100758 CTP + 0.0225456 L-Cysteinyl-tRNA(Cys) + 0.0181164 dATP + 0.00726675 dCTP + 0.00638056 dGTP + 0.018655 dTTP + 0.286069 L-Glutamyl-tRNA(Glu) + 0.524201 Glycyl-tRNA(Gly) + 0.116568 GTP + 5 H2O + 0.0462917 L-Histidyl-tRNA(His) + 0.349182 L-Isoleucyl-tRNA(Ile) + 0.0232514 potassium + 0.33252 L-Leucyl-tRNA(Leu) + 0.373455 L-Lysine-tRNA (Lys) + 0.0884883 L-Methionyl-tRNA (Met) + 0.0374035 magnesium + 0.0165476 Mn2+ + 0.00568403 Molybdate + 0.0395433 Sodium + 0.01 NAD+ + 0.01 NADH + 0.01 NADP+ + 0.01 NADPH + 0.0503974 Ammonium + 0.0154888 Nickel + 0.11983 L-Phenylalanyl-tRNA(Phe) + 0.137718 L-Prolyl-tRNA(Pro) + 0.303266 L-Seryl-tRNA(Ser) + 0.266496 L-Threonyl-tRNA(Thr) + 0.0167442 L-Tryptophanyl-tRNA(Trp) + 0.0821225 L-Tyrosyl-tRNA(Tyr) + 0.211314 UTP + 0.331687 L-Valyl-tRNA(Val) + 0.0138986 Zinc => 5 ADP + 5 H+ + 5 Phosphate + 0.0504187 Diphosphate + 0.501149 tRNA(Ala) + 0.10969 tRNA(Arg) + 0.237151 tRNA(Asn) + 0.215942 tRNA(Asp) + 0.0225456 tRNA(Cys) + 0.286069 tRNA (Glu) + 0.524201 tRNA(Gly) + 0.0462917 tRNA(His) + 0.349182 tRNA(Ile) + 0.33252 tRNA(Leu) + 0.373455 tRNA(Lys) + 0.0884883 tRNA(Met) + 0.11983 tRNA(Phe) + 0.137718 tRNA(Pro) + 0.303266 tRNA(Ser) + 0.266496 tRNA(Thr) + 0.0167442 tRNA(Trp) + 0.0821225 tRNA(Tyr) + 0.331687 tRNA(Val) | cytosol | - | - | -
Glucose 6-phosphate dehydrogenase | D-Glucose 6-phosphate + NADP+ <=> 6-phospho-D-glucono-1,5-lactone + H+ + NADPH | cytosol | 1.1.1.363, 1.1.1.49 | - | -
Phosphogluconate dehydrogenase | 6-Phospho-D-gluconate + NADP+ <=> CO2 + NADPH + D-Ribulose 5-phosphate | cytosol | 1.1.1.351, 1.1.1.44 | - | -
Transaldolase | Glyceraldehyde 3-phosphate + Sedoheptulose 7-phosphate <=> D-Erythrose 4-phosphate + D-Fructose 6-phosphate | cytosol | 2.2.1.2 | - | -